Arginine and proline metabolism in Phaeobacter gallaeciensis (strain 2.10)
Subsystem of Path2Models BMID000000142247, a genome-scale metabolic model of Phaeobacter gallaeciensis (strain 2.10). It holds 46 reactions and 51 genes.
The model assigns no subsystems; reactions are grouped by the KEGG pathway of their KEGG reaction, so a group may be only a fragment of its pathway. Arrows are two-way because the pipeline did not curate directions.

- L-argininium(1+) + fumarate(2-) ⇌ (N(omega)-L-arginino)succinate(1-) in the intracellular. 2-(Nomega-L-arginino)succinate arginine-lyase (fumarate-forming) (EC 4.3.2.1), encoded by PGA2_c03040. KEGG R01086.
- H(+) + diphosphate(3-) + AMP + (N(omega)-L-arginino)succinate(1-) ⇌ L-citrulline zwitterion + ATP + L-aspartate(1-) in the intracellular. L-Citrulline:L-aspartate ligase (AMP-forming) (EC 6.3.4.5), encoded by PGA2_c33130. KEGG R01954.
- H2O + N-acetyl-L-citrullinate ⇌ L-citrulline zwitterion + acetate in the intracellular. N-acetyl-L-citrulline amidohydrolase (EC 3.5.1.16, 3.5.1.-), encoded by PGA2_c07610 or PGA2_c10010. KEGG R09107.
- H2O + N(2)-acetyl-L-ornithine zwitterion ⇌ L-ornithinium(1+) + acetate in the intracellular. N2-Acetyl-L-ornithine amidohydrolase (EC 3.5.1.14, 3.5.1.16), encoded by PGA2_c07610 or PGA2_c10010 or PGA2_c32810. KEGG R00669.
- H2O + L-argininium(1+) ⇌ L-ornithinium(1+) + urea in the intracellular. L-Arginine amidinohydrolase (EC 3.5.3.1), encoded by PGA2_c16200. KEGG R00551.
- L-ornithinium(1+) + N-acetyl-L-glutamate(2-) ⇌ N(2)-acetyl-L-ornithine zwitterion + L-glutamate in the intracellular. N2-Acetyl-L-ornithine:L-glutamate N-acetyltransferase (EC 2.3.1.35), encoded by PGA2_c32810 or PGA2_c07610 or PGA2_c10010. KEGG R02282.
- 2-oxoglutarate + N(2)-acetyl-L-ornithine zwitterion ⇌ 2-acetamido-5-oxopentanoate + L-glutamate in the intracellular. N2-Acetyl-L-ornithine:2-oxoglutarate aminotransferase (EC 2.6.1.11), encoded by PGA2_c22260. KEGG R02283.
- H(+) + N-acetyl-L-gamma-glutamyl phosphate(3-) + NADPH ⇌ 2-acetamido-5-oxopentanoate + NADP(+) + phosphate in the intracellular. N-acetyl-L-glutamate-5-semialdehyde:NADP+ 5-oxidoreductase (phosphrylating) (EC 1.2.1.38), encoded by PGA2_c16880. KEGG R03443.
- H2O + NADP(+) + L-glutamate ⇌ H(+) + NH4(+) + 2-oxoglutarate + NADPH in the intracellular. L-Glutamate:NADP+ oxidoreductase (deaminating) (EC 1.4.1.13, 1.4.1.2, 1.4.1.3, 1.4.1.4), encoded by PGA2_c08470 or PGA2_c12780 or PGA2_c20100 or PGA2_c34280 or PGA2_c34290. KEGG R00248.
- H2O + NAD(+) + L-glutamate ⇌ H(+) + NADH(2-) + NH4(+) + 2-oxoglutarate in the intracellular. L-glutamate:NAD+ oxidoreductase (deaminating) (EC 1.4.1.2, 1.4.1.3, 1.4.1.4), encoded by PGA2_c08470 or PGA2_c12780 or PGA2_c20100 or PGA2_c34280 or PGA2_c34290. KEGG R00243.
- 2-oxoglutarate + 4-hydroxy-L-glutamate(1-) ⇌ L-glutamate + D-4-hydroxy-2-oxoglutarate in the intracellular. L-erythro-4-hydroxyglutamate:2-oxoglutarate aminotransferase (EC 2.6.1.1, 2.6.1.23), encoded by PGA2_c20100 or PGA2_c28350. KEGG R05052.
- 4-hydroxy-L-glutamate(1-) + oxaloacetate ⇌ D-4-hydroxy-2-oxoglutarate + D-aspartate(1-) in the intracellular. D-Aspartate:2-oxoglutarate aminotransferase (EC 2.6.1.21), encoded by PGA2_c28350 or PGA2_c20100. KEGG R05053.
- pyruvate + glyoxylate ⇌ D-4-hydroxy-2-oxoglutarate in the intracellular. D-4-Hydroxy-2-oxoglutarate glyoxylate-lyase (EC 4.1.1.3, 4.1.2.14, 4.1.3.16), encoded by PGA2_c26010. KEGG R00471.
- H(+) + L-glutamine zwitterion + ADP + phosphate ⇌ NH4(+) + ATP + L-glutamate in the intracellular. L-Glutamate:ammonia ligase (ADP-forming) (EC 6.3.1.2), encoded by PGA2_c05110 or PGA2_c11350 or PGA2_c11370 or PGA2_c17810 or PGA2_c21290 or PGA2_c25200 or PGA2_c28550 or PGA2_c09440. KEGG R00253.
- H2O + L-glutamine zwitterion ⇌ NH4(+) + L-glutamate in the intracellular. L-Glutamine amidohydrolase (EC 1.4.1.13, 1.4.7.1, 3.5.1.2, 3.5.1.38, 4.3.3.6, 6.3.5.4, 6.3.5.5), encoded by PGA2_c09440 or PGA2_c05110 or PGA2_c11350 or PGA2_c11370 or PGA2_c17810 or PGA2_c21290 or PGA2_c25200 or PGA2_c28550. KEGG R00256.
- 2 H2O + (S)-1-pyrroline-5-carboxylate + NAD(+) ⇌ H(+) + NADH(2-) + L-glutamate in the intracellular. (S)-1-pyrroline-5-carboxylate:NAD+ oxidoreductase (EC 1.5.1.-, 1.5.1.12), encoded by PGA2_c11580. KEGG R00707.
- 2 H2O + (S)-1-pyrroline-5-carboxylate + NADP(+) ⇌ H(+) + NADPH + L-glutamate in the intracellular. (S)-1-pyrroline-5-carboxylate:NADP+ oxidoreductase (EC 1.5.1.12), encoded by PGA2_c11580. KEGG R00708.
- H(+) + CoA + N-acetyl-L-glutamate(2-) ⇌ acetyl-CoA(4-) + L-glutamate in the intracellular. acetyl-CoA:L-glutamate N-acetyltransferase (EC 2.1.4.1, 2.3.1.1), encoded by PGA2_c32810. KEGG R00259.
- H2O + L-glutamic 5-semialdehyde zwitterion + NAD(+) ⇌ 2 H(+) + NADH(2-) + L-glutamate in the intracellular. L-Glutamate 5-semialdehyde:NAD+ oxidoreductase (EC 1.5.1.12), encoded by PGA2_c11580. KEGG R00245.
- ATP + L-glutamate ⇌ L-gamma-glutamyl phosphate(2-) + ADP in the intracellular. ATP:L-glutamate 5-phosphotransferase (EC 2.7.2.11), encoded by PGA2_c15400. KEGG R00239.
- H(+) + L-gamma-glutamyl phosphate(2-) + NADPH ⇌ L-glutamic 5-semialdehyde zwitterion + NADP(+) + phosphate in the intracellular. L-glutamate-5-semialdehyde:NADP+ 5-oxidoreductase (phosphorylating) (EC 1.2.1.41), encoded by PGA2_c15410. KEGG R03313.
- 2 H(+) + (S)-1-pyrroline-5-carboxylate + NADPH ⇌ L-proline + NADP(+) in the intracellular. L-Proline:NADP+ 5-oxidoreductase (EC 1.5.1.2), encoded by PGA2_c22700 or PGA2_c23470 or PGA2_c11580. KEGG R01251.
- H(+) + H(+) + NADPH + 1-pyrroline-3-hydroxy-5-carboxylate ⇌ NADP(+) + trans-4-hydroxy-L-proline zwitterion in the intracellular. trans-4-Hydroxy-L-proline:NADP+ 5-oxidoreductase (EC 1.5.1.12, 1.5.1.2), encoded by PGA2_c22700 or PGA2_c23470. KEGG R03293.
- H(+) + H(+) + NADH(2-) + 1-pyrroline-3-hydroxy-5-carboxylate ⇌ NAD(+) + trans-4-hydroxy-L-proline zwitterion in the intracellular. trans-4-Hydroxy-L-proline:NAD+ 5-oxidoreductase (EC 1.5.1.12, 1.5.1.2), encoded by PGA2_c22700 or PGA2_c23470. KEGG R03291.
- H(+) + FADH2 + 1-pyrroline-3-hydroxy-5-carboxylate ⇌ trans-4-hydroxy-L-proline zwitterion + FAD in the intracellular. trans-4-Hydroxy-L-proline:(acceptor) oxidoreductase (EC 1.5.-.-, 1.5.1.12, 1.5.99.8), encoded by PGA2_c22700 or PGA2_c23470. KEGG R03295.
- H(+) + H(+) + NADH(2-) + (S)-1-pyrroline-5-carboxylate ⇌ L-proline + NAD(+) in the intracellular. L-Proline:NAD+ 5-oxidoreductase (EC 1.5.1.2, 1.5.99.8), encoded by PGA2_c22700 or PGA2_c23470 or PGA2_c11580. KEGG R01248.
- 2 H2O + NAD(+) + 1-pyrroline-3-hydroxy-5-carboxylate ⇌ H(+) + NADH(2-) + 4-hydroxy-L-glutamate(1-) in the intracellular. L-1-Pyrroline-3-hydroxy-5-carboxylate:NAD+ oxidoreductase (EC 1.5.1.-, 1.5.1.12), encoded by PGA2_c11580. KEGG R04444.
- 2 H2O + NADP(+) + 1-pyrroline-3-hydroxy-5-carboxylate ⇌ H(+) + 4-hydroxy-L-glutamate(1-) + NADPH in the intracellular. L-1-Pyrroline-3-hydroxy-5-carboxylate:NADP+ oxidoreductase (EC 1.5.1.12), encoded by PGA2_c11580. KEGG R04445.
- H2O + L-4-hydroxyglutamate semialdehyde + NAD(+) ⇌ 2 H(+) + NADH(2-) + 4-hydroxy-L-glutamate(1-) in the intracellular. L-erythro-4-Hydroxyglutamate:NAD+ oxidoreductase (EC 1.5.1.12, 1.5.99.8), encoded by PGA2_c11580. KEGG R05051.
- H(+) + AH2 + (S)-1-pyrroline-5-carboxylate ⇌ L-proline + an oxidized electron acceptor in the intracellular. L-proline:(acceptor) oxidoreductase (EC 1.5.99.8), encoded by PGA2_c11580 or PGA2_c22700 or PGA2_c23470. KEGG R01253.
- H2O + a peptide ⇌ L-proline + a peptide in the intracellular. R00135 (EC 3.4.11.5), encoded by PGA2_c32880. KEGG R00135.
- L-ornithinium(1+) ⇌ L-proline + NH4(+) in the intracellular. L-ornithine ammonia-lyase (cyclizing; L-proline-forming) (EC 4.3.1.12), encoded by PGA2_c01040 or PGA2_c16220 or PGA2_c20230 or PGA2_c23550. KEGG R00671.
- 2 H(+) + urea + H2O ⇌ CO(2) + 2 NH4(+) in the intracellular. Urea amidohydrolase (EC 3.5.1.5), encoded by PGA2_c31980 or PGA2_c31990 or PGA2_c32000. KEGG R00131.
- H(+) + S-adenosyl-L-methionine ⇌ CO(2) + S-adenosylmethioninaminium in the intracellular. S-adenosyl-L-methionine carboxy-lyase [(5-deoxy-5-adenosyl)(3-aminopropyl)methylsulfonium-forming] (EC 4.1.1.50), encoded by PGA2_c14370. KEGG R00178.
- H(+) + spermidine(3+) + 5'-S-methyl-5'-thioadenosine ⇌ putrescine + S-adenosylmethioninaminium in the intracellular. S-adenosylmethioninamine:putrescine 3-aminopropyltransferase (EC 2.5.1.16), encoded by PGA2_c14360. KEGG R01920.
- H(+) + 5'-S-methyl-5'-thioadenosine + spermine(4+) ⇌ spermidine(3+) + S-adenosylmethioninaminium in the intracellular. S-adenosylmethioninamine:spermidine 3-aminopropyltransferase (EC 2.5.1.16, 2.5.1.22), encoded by PGA2_c14360. KEGG R02869.
- H2O + agmatinium(2+) ⇌ urea + putrescine in the intracellular. Agmatine amidinohydrolase (EC 3.5.3.11), encoded by PGA2_c18640 or PGA2_c30540. KEGG R01157.
- H(+) + L-ornithinium(1+) ⇌ putrescine + CO(2) in the intracellular. L-ornithine carboxy-lyase (putrescine-forming) (EC 4.1.1.17), encoded by PGA2_c03350 or PGA2_c11480. KEGG R00670.
- putrescine + pyruvate ⇌ L-alanine zwitterion + 4-ammoniobutanal in the intracellular. putrescine:pyruvate aminotransferase (EC 2.6.1.-), encoded by PGA2_c32610. KEGG R08714.
- pyruvate + L-argininium(1+) ⇌ 5-guanidino-2-oxopentanoate + L-alanine zwitterion in the intracellular. L-arginine:pyruvate aminotransferase (EC 2.6.1.84), encoded by PGA2_239p2060. KEGG R08197.
- H2O + creatine zwitterion ⇌ urea + sarcosine in the intracellular. Creatine amidinohydrolase (EC 3.5.3.3), encoded by PGA2_c27540. KEGG R01566.
- H2O + 4-guanidiniumylbutanamide(1+) ⇌ 4-guanidinobutanoic acid zwitterion + NH4(+) in the intracellular. 4-Guanidinobutanamide amidohydrolase (EC 3.5.1.4), encoded by PGA2_c11890 or PGA2_c19150. KEGG R03180.
- H2O + agmatinium(2+) ⇌ N-carbamoylputrescinium(1+) + NH4(+) in the intracellular. Agmatine iminohydrolase (EC 3.5.3.12), encoded by PGA2_c24520. KEGG R01416.
- gamma-L-glutamylputrescinium(1+) + H2O + dioxygen ⇌ gamma-glutamyl-gamma-aminobutyraldehyde + NH4(+) + hydrogen peroxide in the intracellular. R07415 (EC 1.4.3.-), encoded by PGA2_c11340. KEGG R07415.
- H(+) + creatinine + H2O ⇌ NH4(+) + N-methylhydantoin in the intracellular. Creatinine iminohydrolase (EC 3.5.4.1, 3.5.4.21), encoded by PGA2_c24980. KEGG R02922.
- ATP + N-acetyl-L-glutamate(2-) ⇌ N-acetyl-L-gamma-glutamyl phosphate(3-) + ADP in the intracellular. ATP:N-acetyl-L-glutamate 5-phosphotransferase (EC 2.7.2.8), encoded by PGA2_c28830. KEGG R02649.